blankName (saracardoso/Metabolic_Models): Ether lipid metabolism
Organism: Homo sapiens
8 reactions and 40 genes.

1. MAR07598, EC 3.1.3.4
   2-acyl-1-alkyl-sn-glycero-3-phosphate + H2O → 1-alkyl-2-acylglycerol + Pi  (cytosol)
   Genes: PLPP1 or LPIN2 or PLPPR2 or PLPPR4 or PLPPR3 or LPIN3 or LPIN1 or PLPP2 or PLPP5 or PLPP3 or PLPP4

2. MAR07600, EC 2.7.8.2
   1-alkyl-2-acylglycerol + CDP-choline → 1-radyl-2-acyl-sn-glycero-3-phosphocholine + CMP + H+  (cytosol)
   Genes: CHPT1 or CEPT1

3. MAR07615, EC 3.1.1.4
   1-radyl-2-acyl-sn-glycero-3-phosphocholine + H2O → 1-organyl-2-lyso-sn-glycero-3-phosphocholine + H+ + fatty acid pool  (cytosol)
   Genes: PLA2G10 or PLA2G3 or PLA2G4C or PLA2G4A or PLA2G2D or PLA2G12A or PLA2G5 or PLA2G12B or PLA2G2F or PLA2G4D or PLB1 or PLA2G4F or JMJD7-PLA2G4B or PLA2G1B or PLAAT3 or PLA2G6 or PLA2G2C or PLA2G4E or PLA2G2A or PLA2G2E or PLA2G4B Closed in the default model.

4. MAR07614, EC 2.3.1.23
   1-organyl-2-lyso-sn-glycero-3-phosphocholine + acyl-CoA pool → 1-radyl-2-acyl-sn-glycero-3-phosphocholine + CoA  (cytosol)
   Genes: LPCAT2 or LPCAT3 or LPCAT1 or LPCAT4 Closed in the default model.

5. MAR07610, EC 2.7.8.2
   1-alkyl-2-acetyl-sn-glycerol + CDP-choline ⇌ 2-acetyl-1-alkyl-sn-glycero-3-phosphocholine + CMP + H+  (cytosol)
   Genes: CHPT1 or CEPT1

6. fatty acyl-CoA reduction
   2 H+ + 2 NADPH + acyl-CoA pool → CoA + 2 NADP+ + Hydroxy Alkyl Chain  (peroxisome)
   Genes: FAR2 or FAR1

7. MAR07602, EC 2.3.1.23
   1-(1-alkenyl)-sn-glycero-3-phosphoethanolamine + acyl-CoA pool → CoA + O-1-alk-1-enyl-2-acyl-sn-glycero-3-phosphoethanolamine  (cytosol)
   Genes: LPCAT2 or LPCAT3 or LPCAT1 or LPCAT4 Closed in the default model.

8. MAR07603, EC 3.1.1.4
   H2O + O-1-alk-1-enyl-2-acyl-sn-glycero-3-phosphoethanolamine → 1-(1-alkenyl)-sn-glycero-3-phosphoethanolamine + H+ + fatty acid pool  (cytosol)
   Genes: PLA2G10 or PLA2G3 or PLA2G4C or PLA2G4A or PLA2G2D or PLA2G12A or PLA2G5 or PLA2G12B or PLA2G2F or PLA2G4D or PLB1 or PLA2G4F or JMJD7-PLA2G4B or PLA2G1B or PLAAT3 or PLA2G6 or PLA2G2C or PLA2G4E or PLA2G2A or PLA2G2E or PLA2G4B Closed in the default model.